One subsystem of AGORA2 Actinobacillus pleuropneumoniae serovar 13 str N273, a genome-scale metabolic model of Actinobacillus pleuropneumoniae serovar 13 str N273, version 2.01: 30 reactions and 26 genes.

- D-Arabinose 5-phosphate + H2O + Phosphoenolpyruvate ⇌ 3-Deoxy-D-manno-octulosonate 8-phosphate + phosphate in the cytosol. 3-deoxy-D-manno-octulosonic-acid 8-phosphate synthease, reversible (EC 2.5.1.55), encoded by APPSER13_RS00025.
- H2O + 3-Deoxy-D-manno-octulosonate 8-phosphate → 3-Deoxy-D-manno-2-octulosonate + phosphate in the cytosol. 3-deoxy-manno-octulosonate-8-phosphatase (EC 3.1.3.45), encoded by DRF63_RS00250 or APPSER13_RS00300.
- CTP + 3-Deoxy-D-manno-2-octulosonate → CMP-3-deoxy-D-manno-octulosonate + Diphosphate in the cytosol. 3-deoxy-manno-octulosonate cytidylyltransferase (EC 2.7.7.38), encoded by (WP_005618701.1 or APPSER13_RS00475) or (DRF63_RS02210 or APPSER13_RS02140).
- CMP-3-deoxy-D-manno-octulosonate + KDO-lipid IV(A) ⇌ CMP + H+ + KDO(2)-lipid IV(A) in the cytosol. 3-deoxy-D-manno-octulosonic acid transferase (EC 2.4.99.13), no gene assigned.
- Dodecanoyl-ACP (n-C12:0ACP) + KDO(2)-lipid IV(A) → acyl carrier protein + KDO(2)-lipid IV(A) with laurate in the cytosol. Endotoxin Synthesis (lauroyl transferase) (EC 2.3.1.-), encoded by APPSER13_RS00925.
- KDO(2)-lipid IV(A) with laurate + Myristoyl-ACP (n-C14:0ACP) → acyl carrier protein + KDO(2)-lipid (A) in the cytosol. Endotoxin Synthesis (myristoyl transferase) (EC 2.3.1.-), encoded by WP_005616653.1.
- ADP-L-glycero-D-manno-heptose + KDO(2)-lipid (A) → ADP + H+ + heptosyl-kdo2-lipidA in the cytosol. heptosyltransferase I (LPS core synthesis) (EC 2.4.1.-), encoded by APPSER13_RS07365.
- ADP-L-glycero-D-manno-heptose + heptosyl-kdo2-lipidA → ADP + H+ + heptosyl-heptosyl-kdo2-lipidA in the cytosol. heptosyltransferase II (LPS core synthesis) (EC 2.4.1.-), encoded by APPSER13_RS07370 or APPSER13_RS02180 or APPSER13_RS00995.
- ATP + heptosyl-heptosyl-kdo2-lipidA → ADP + H+ + phospho-heptosyl-heptosyl-kdo2-lipidA in the cytosol. LPS heptose kinase I (LPS core synthesis) (EC 2.7.1.166), no gene assigned.
- ADP-L-glycero-D-manno-heptose + phospho-heptosyl-heptosyl-kdo2-lipidA → ADP + H+ + heptosyl-phospho-heptosyl-heptosyl-kdo2-lipidA in the cytosol. heptosyltransferase III (LPS core synthesis) (EC 2.4.1.-), no gene assigned.
- ATP + heptosyl-phospho-heptosyl-heptosyl-kdo2-lipidA → ADP + H+ + phospho-heptosyl-phospho-heptosyl-heptosyl-kdo2-lipidA in the cytosol. LPS heptose kinase II (LPS core synthesis) (EC 2.7.1.167), no gene assigned.
- CMP-3-deoxy-D-manno-octulosonate + phospho-heptosyl-phospho-heptosyl-heptosyl-kdo2-lipidA → CMP + H+ + kdo-phospho-heptosyl-phospho-heptosyl-heptosyl-kdo2-lipidA in the cytosol. 3-deoxy-D-manno-octulosonic acid transferase III (LPS core biosynthesis) (EC 2.4.99.12), no gene assigned.
- dTDP-L-rhamnose + kdo-phospho-heptosyl-phospho-heptosyl-heptosyl-kdo2-lipidA → dTDP + H+ + inner core oligosaccharide lipid A (E coli) in the cytosol. rhamnosyltransferase I (LPS core biosynthesis) (EC 2.4.1.-), no gene assigned.
- inner core oligosaccharide lipid A (E coli) + UDPglucose → glucosyl-inner core oligosaccharide lipid A + H+ + UDP in the cytosol. glucosyltransferase I (LPS core synthesis) (EC 2.4.1.-), no gene assigned.
- glucosyl-inner core oligosaccharide lipid A + UDPglucose → galactosyl-glucosyl-inner core oligosaccharide lipid A + H+ + UDP in the cytosol. galactosyltransferase I (LPS core synthesis) (EC 2.4.1.-), no gene assigned.
- galactosyl-glucosyl-inner core oligosaccharide lipid A + UDPglucose → glucosyl-galactosyl-glucosyl-inner core oligosaccharide lipid A + H+ + UDP in the cytosol. glucosyltransferase II (LPS core synthesis) (EC 2.4.1.-), no gene assigned.
- glucosyl-galactosyl-glucosyl-inner core oligosaccharide lipid A + UDPglucose → glucosyl-glucosyl-galactosyl-glucosyl-inner core oligosaccharide lipid A + H+ + UDP in the cytosol. glucosyltransferase III (LPS core synthesis) (EC 2.4.1.-), no gene assigned.
- ADP-L-glycero-D-manno-heptose + glucosyl-glucosyl-galactosyl-glucosyl-inner core oligosaccharide lipid A → ADP + core oligosaccharide lipid A + H+ in the cytosol. heptosyltransferase IV (LPS core synthesis) (EC 2.4.1.56), no gene assigned.
- CMP-3-deoxy-D-manno-octulosonate + 2,3,23-Tetrakis(beta-hydroxymyristoyl)-D-glucosaminyl-1,6-beta-D-glucosamine 1,4-bisphosphate → CMP + H+ + KDO-lipid IV(A) in the cytosol. 3-deoxy-D-manno-octulosonic acid transferase (EC 2.4.99.12), no gene assigned.
- Sedoheptulose 7-phosphate ⇌ D-Glycero-D-manno-heptose 7-phosphate in the cytosol. sedoheptulose 7-phosphate isomerase (reversible) (EC 5.3.1.-), no gene assigned.
- ATP + D-Glycero-D-manno-heptose 7-phosphate → ADP + D-Glycero-D-manno-heptose 1,7-bisphosphate + H+ in the cytosol. D-glycero-D-manno-heptose 7-phosphate kinase (EC 2.7.1.167, 2.7.7.70), no gene assigned.
- D-Glycero-D-manno-heptose 1,7-bisphosphate + H2O → D-Glycero-D-manno-heptose 1-phosphate + phosphate in the cytosol. D-glycero-D-manno-heptose 1,7-bisphosphate phosphatase (EC 3.1.3.82, 3.1.3.83), encoded by APPSER13_RS04550.
- ATP + D-Glycero-D-manno-heptose 1-phosphate + H+ → ADP-D-glycero-D-manno-heptose + Diphosphate in the cytosol. D-glycero-D-manno-hepose 1-phosphate adenyltransferase (EC 2.7.1.167, 2.7.7.70), no gene assigned.
- ADP-D-glycero-D-manno-heptose → ADP-L-glycero-D-manno-heptose in the cytosol. ADP-D-glycero-D-manno-heptose epimerase (EC 5.1.3.20), encoded by APPSER13_RS08950.
- dTDP-4-dehydro-6-deoxy-L-mannose(2-) + H+ + NADPH ⇌ dTDP-L-rhamnose + NADP+ in the cytosol. dTDP-4-dehydrorhamnose reductase, reversible (EC 1.1.1.133), encoded by APPSER13_RS07680 or APPSER13_RS07680.
- H2O + UDP-3-O-(3-hydroxytetradecanoyl)-N-acetylglucosamine → Acetate + UDP-3-O-(3-hydroxytetradecanoyl)-D-glucosamine in the cytosol. UDP-3-O-acetylglucosamine deacetylase (EC 3.5.1.108), encoded by WP_005603044.1 or APPSER13_RS00170.
- (R)-3-Hydroxytetradecanoyl-[acyl-carrier protein] + UDP-3-O-(3-hydroxytetradecanoyl)-D-glucosamine → acyl carrier protein + H+ + UDP-2,3-bis(3-hydroxytetradecanoyl)glucosamine in the cytosol. UDP-3-O-(3-hydroxymyristoyl)glucosamine acyltransferase (EC 2.3.1.191), encoded by APPSER13_RS02120.
- 2,3-Bis(3-hydroxytetradecanoyl)-beta-D-glucosaminyl 1-phosphate + UDP-2,3-bis(3-hydroxytetradecanoyl)glucosamine → H+ + Lipid A Disaccharide + UDP in the cytosol. Lipid A disaccaride synthase (EC 2.4.1.182), encoded by APPSER13_RS00080 or WP_005616484.1.
- ATP + Lipid A Disaccharide → ADP + H+ + 2,3,23-Tetrakis(beta-hydroxymyristoyl)-D-glucosaminyl-1,6-beta-D-glucosamine 1,4-bisphosphate in the cytosol. Tetraacyldisaccharide 4kinase (EC 2.7.1.130), encoded by APPSER13_RS06670 or DRF63_RS06955 or lpxK.
- H2O + UDP-2,3-bis(3-hydroxytetradecanoyl)glucosamine → 2 H+ + 2,3-Bis(3-hydroxytetradecanoyl)-beta-D-glucosaminyl 1-phosphate + UMP in the cytosol. UDP-sugar hydrolase (EC 3.6.1.45), encoded by APPSER13_RS09565 or WP_005599379.1.

Subsystem: Lipopolysaccharide biosynthesis